2775506928_genes (wtscott31/megasphaera-mjr8396c-gem): PWY-6151-GS
Organism: an organism or community that the file does not name
4 reactions and 3 genes.

1. 5-Methyltetrahydropteroyltri-L-glutamate:L-homocysteine S-methyltransferase (rxn03052_c0), EC 2.1.1.14
   Homocysteine + 5-Methyltetrahydropteroyltri-L-glutamate → L-Methionine + Tetrahydropteroyltri-L-glutamate  (cytosol)

2. ATP:L-methionine S-adenosyltransferase (rxn00126_c0), EC 2.5.1.6
   H2O + ATP + L-Methionine → PPi + Phosphate + H+ + S-Adenosyl-L-methionine  (cytosol)
   Genes: 2776381510 or 2776383155

3. 5-methyltetrahydropteroyltri-L-glutamate:L-selenohomocysteine Se-methyltransferase (rxn16206_c0), EC 2.1.1.13
   5-Methyltetrahydropteroyltri-L-glutamate + Selenohomocysteine ⇌ Tetrahydropteroyltri-L-glutamate + Selenomethionine  (cytosol)
   Genes: 2776382250

4. ATP:L-selenomethione S-adenosyltransferase (rxn03264_c0), EC 2.5.1.6
   H2O + ATP + Selenomethionine → PPi + Phosphate + H+ + Se-Adenosylselenomethionine  (cytosol)
   Genes: 2776381510 or 2776383155

Genes: 2776381510, 2776383155, 2776382250